One subsystem of Achromobacter xylosoxidans GCA_001298795.1 (cristalzucsd/Achromobacter_xylosoxidans), a genome-scale metabolic model of Achromobacter xylosoxidans: 168 reactions and 151 genes.
The model file names no subsystems; reactions are grouped by the subsystem or pathway that their identifiers have in BiGG, VMH, KEGG or MetaCyc, so a group may be only a fragment of its pathway.

1. Phosphopentomutase, EC 5.4.2.7, 5.4.2.2
   Alpha-D-Ribose 1-phosphate <-> Alpha-D-Ribose 5-phosphate  (cytoplasm)
   Genes: G_CUI67425__46__1 or G_CUI87639__46__1

2. Ribose 5-phosphate phosphatase
   Alpha-D-Ribose 5-phosphate + H2O -> D-Ribose + Phosphate  (cytoplasm)
   Genes: G_CUJ72211__46__1

3. Ribokinase, EC 2.7.1.15
   D-Ribose + ATP -> Alpha-D-Ribose 5-phosphate + H+ + ADP  (cytoplasm)
   Genes: G_CUJ61494__46__1

4. Arabinose-5-phosphate isomerase, EC 5.3.1.13
   D-Ribulose 5-phosphate <-> D-Arabinose 5-phosphate  (cytoplasm)
   Genes: G_CUJ57432__46__1

5. Aldehyde dehydrogenase (acetaldehyde, NADP), EC 1.2.1.4, 1.2.1.-, 1.2.1.5
   NADP+ + H2O + Acetaldehyde -> Acetate + 2 H+ + NADPH  (cytoplasm)
   Genes: G_CUJ07064__46__1 or G_CUI94416__46__1 or G_CUI34751__46__1 or G_CUJ76578__46__1

6. L-rhamnose isomerase, EC 5.3.1.14
   L-Rhamnose <-> L-Rhamnulose  (cytoplasm)

7. Rhamnulokinase, EC 2.7.1.5
   ATP + L-Rhamnulose -> H+ + ADP + L-Rhamnulose 1-phosphate  (cytoplasm)

8. Rhamnulose-1-phosphate aldolase, EC 4.1.2.19
   L-Rhamnulose 1-phosphate <-> Dihydroxyacetone phosphate + L-Lactaldehyde  (cytoplasm)
   Genes: G_CUI61746__46__1

9. Tagatose-bisphosphate aldolase, EC 4.1.2.40
   D-Tagatose 1,6-biphosphate <-> Dihydroxyacetone phosphate + Glyceraldehyde 3-phosphate  (cytoplasm)
   Genes: G_CUJ15142__46__1

10. Glycerol-3-phosphate dehydrogenase (NADP), EC 1.1.1.94
   Glycerol 3-phosphate + NADP+ <-> Dihydroxyacetone phosphate + H+ + NADPH  (cytoplasm)
   Genes: G_CUJ56670__46__1

11. Alkaline phosphatase, EC 3.1.3.2, 3.1.3.1
   Dihydroxyacetone phosphate + H2O -> Phosphate + Dihydroxyacetone  (cytoplasm)
   Genes: G_CUI68799__46__1

12. Dihydroxyacetone phosphotransferase, EC 2.7.1.121
   Phosphoenolpyruvate + Dihydroxyacetone -> Dihydroxyacetone phosphate + Pyruvate  (cytoplasm)
   Genes: G_CUJ38760__46__1

13. L-fuculose 1-phosphate aldolase, EC 4.1.2.17
   L-Fuculose 1-phosphate <-> Dihydroxyacetone phosphate + L-Lactaldehyde  (cytoplasm)
   Genes: G_CUJ56068__46__1

14. Lacaldehyde reductase (S-propane-1,2-diol forming), EC 1.1.1.77
   H+ + L-Lactaldehyde + NADH <-> NAD+ + (S)-Propane-1,2-diol  (cytoplasm)
   Genes: G_CUJ76578__46__1

15. Lactaldehyde dehydrogenase, EC 1.2.1.22
   NAD+ + L-Lactaldehyde + H2O -> 2 H+ + L-Lactate + NADH  (cytoplasm)
   Genes: G_CUJ43988__46__1 or G_CUJ05976__46__1 or G_CUJ05976__46__1 or G_CUJ05976__46__1 or G_CUJ29433__46__1 or G_CUJ39082__46__1 or G_CUI81550__46__1 or G_CUJ76571__46__1

16. 2-keto-3-deoxy-L-rhamnonate aldolase
   2-dehydro-3-deoxy-L-rhamnonate <-> L-Lactaldehyde + Pyruvate  (cytoplasm)
   Genes: G_CUI57805__46__1

17. Lacaldehyde reductase (S-propane-1,2-diol forming)
   H+ + L-Lactaldehyde + NADPH -> NADP+ + (S)-Propane-1,2-diol  (cytoplasm)
   Genes: G_CUJ15983__46__1 or G_CUI33827__46__1

18. Methylisocitrate lyase, EC 4.1.3.30
   Methylisocitrate <-> Succinate + Pyruvate  (cytoplasm)
   Genes: G_CUJ26528__46__1 or G_CUJ26528__46__1

19. 2-dehydro-3-deoxy-D-arabinonate Aldolase
   2-dehydro-3-deoxy-D-arabinonate <-> Pyruvate + Glycolaldehyde  (cytoplasm)
   Genes: G_CUJ42311__46__1

20. 2-dehydro-3-deoxy-6-phosphogalactonate aldolase, EC 4.1.2.21, 4.1.2.55
   2-Dehydro-3-deoxy-D-galactonate 6-phosphate <-> Glyceraldehyde 3-phosphate + Pyruvate  (cytoplasm)
   Genes: G_CUI81196__46__1

21. Glyceraldehyde-3-phosphate phosphatase
   Glyceraldehyde 3-phosphate + H2O -> D-Glyceraldehyde + Phosphate  (cytoplasm)
   Genes: G_CUJ72211__46__1

22. Alcohol dehydrogenase (glycerol), EC 1.1.1.72, 1.1.1.21
   D-Glyceraldehyde + H+ + NADH <-> NAD+ + Glycerol  (cytoplasm)
   Genes: G_CUJ15983__46__1

23. Glycerol kinase, EC 2.7.1.30
   ATP + Glycerol -> H+ + Glycerol 3-phosphate + ADP  (cytoplasm)
   Genes: G_CUJ66287__46__1 or G_CUI54937__46__1

24. Glycerol-3-phosphatase, EC 3.1.3.2, 3.1.3.21
   Glycerol 3-phosphate + H2O -> Phosphate + Glycerol  (cytoplasm)
   Genes: G_CUI68799__46__1

25. Glycerol dehydrogenase, EC 1.1.1.6
   NAD+ + Glycerol -> H+ + Dihydroxyacetone + NADH  (cytoplasm)
   Genes: G_CUI65635__46__1

26. Propanoyl-CoA: succinate CoA-transferase, EC 2.8.3.1
   Propanoyl-CoA + Succinate -> Propionate (n-C3:0) + Succinyl-CoA  (cytoplasm)
   Genes: G_CUJ20928__46__1

27. Acetate-CoA ligase (ADP-forming), EC 6.2.1.13
   ATP + Propionate (n-C3:0) + CoA -> ADP + Phosphate + Propanoyl-CoA  (cytoplasm)
   Genes: G_CUJ25584__46__1 or G_CUJ25519__46__1

28. Phosphate acetyltransferase, EC 2.3.1.8, 2.3.1.222
   Phosphate + Propanoyl-CoA -> Propanoyl phosphate + CoA  (cytoplasm)
   Genes: G_CUI44673__46__1 or G_CUJ14128__46__1

29. Propionate kinase, EC 2.7.2.15
   Propanoyl phosphate + ADP <-> ATP + Propionate (n-C3:0)  (cytoplasm)
   Genes: G_CUJ14107__46__1

30. Propanoyl-CoA:NADP+ 2-oxidoreductase, EC 1.3.1.-, 1.3.1.84
   Propanoyl-CoA + NADP+ <-> H+ + NADPH + Propenoyl-CoA  (cytoplasm)
   Genes: G_CUJ15983__46__1

31. 2-methylcitrate synthase, EC 2.3.3.5
   Propanoyl-CoA + H2O + Oxaloacetate -> H+ + 2-Methylcitrate + CoA  (cytoplasm)
   Genes: G_CUJ26500__46__1

32. 2-methylcitrate dehydratase, EC 4.2.1.79
   2-Methylcitrate -> Cis-2-Methylaconitate + H2O  (cytoplasm)
   Genes: G_CUJ26480__46__1

33. 2-methylisocitrate dehydratase, EC 4.2.1.99
   Cis-2-Methylaconitate + H2O <-> Methylisocitrate  (cytoplasm)
   Genes: G_CUJ26480__46__1 or G_CUI85151__46__1 or G_CUI85151__46__1

34. D-mannonate hydrolyase, EC 4.2.1.8
   D-Mannonate -> 2-Dehydro-3-deoxy-D-gluconate + H2O  (cytoplasm)
   Genes: G_CUJ65793__46__1

35. 2-dehydro-3-deoxygluconokinase, EC 2.7.1.45, 2.7.1.178
   2-Dehydro-3-deoxy-D-gluconate + ATP -> H+ + ADP + 2-Dehydro-3-deoxy-D-gluconate 6-phosphate  (cytoplasm)
   Genes: G_CUJ60460__46__1

36. Phosphomannomutase, EC 5.4.2.8
   D-Mannose 1-phosphate <-> D-Mannose 6-phosphate  (cytoplasm)
   Genes: G_CUI67425__46__1 or G_CUI87639__46__1

37. Mannose-6-phosphate isomerase, EC 5.3.1.8
   D-Mannose 6-phosphate <-> D-Fructose 6-phosphate  (cytoplasm)
   Genes: G_CUJ37957__46__1 or G_CUI67556__46__1

38. Sorbitol-6-phosphate dehydrogenase, EC 1.1.1.140
   NAD+ + D-Sorbitol 6-phosphate <-> H+ + D-Fructose 6-phosphate + NADH  (cytoplasm)
   Genes: G_CUI65693__46__1

39. Allulose 6-phosphate epimerase, EC 5.1.3.-
   Allulose 6-phosphate <-> D-Fructose 6-phosphate  (cytoplasm)
   Genes: G_CUJ06164__46__1

40. D-fructose 6-phosphate phosphatase
   H2O + D-Fructose 6-phosphate -> D-Fructose + Phosphate  (cytoplasm)
   Genes: G_CUJ72211__46__1

41. Xylose isomerase, EC 5.3.1.5
   D-Glucose <-> D-Fructose  (cytoplasm)

42. Hexokinase (D-fructose:ATP), EC 2.7.1.1, 2.7.1.4
   D-Fructose + ATP -> H+ + ADP + D-Fructose 6-phosphate  (cytoplasm)

43. Mannose 6-phosphate phosphatase
   H2O + D-Mannose 6-phosphate -> Phosphate + D-Mannose  (cytoplasm)
   Genes: G_CUJ72211__46__1

44. UDPglucose 4-epimerase, EC 5.1.3.2
   UDPglucose <-> UDPgalactose  (cytoplasm)
   Genes: G_CUI67366__46__1 or G_CUI87922__46__1 or G_CUI81585__46__1

45. Phosphoglycolate phosphatase, EC 3.1.3.18
   2-Phosphoglycolate + H2O -> Glycolate + Phosphate  (cytoplasm)
   Genes: G_CUJ06140__46__1

46. Glycolate oxidase
   Glycolate + 2-Demethylmenaquinone 8 -> Glyoxylate + 2-Demethylmenaquinol 8  (cytoplasm)
   Genes: G_CUJ54016__46__1 and G_CUJ54047__46__1 and G_CUJ54031__46__1

47. Glycolate oxidase
   Glycolate + Ubiquinone-8 -> Glyoxylate + Ubiquinol-8  (cytoplasm)
   Genes: G_CUJ54016__46__1 and G_CUJ54047__46__1 and G_CUJ54031__46__1

48. Adenosine hydrolase, EC 3.2.2.8, 3.2.2.7, 3.2.2.1
   Adenosine + H2O -> D-Ribose + Adenine  (cytoplasm)
   Genes: G_CUJ77284__46__1

49. Phosphoglucomutase, EC 5.4.2.2, 5.4.2.8, 5.4.2.5
   D-Glucose 1-phosphate <-> D-Glucose 6-phosphate  (cytoplasm)
   Genes: G_CUI67425__46__1 or G_CUI87639__46__1

50. Fructose-1-phosphate kinase, EC 2.7.1.56
   D-Fructose 1-phosphate + ATP -> H+ + ADP + D-Fructose 1,6-bisphosphate  (cytoplasm)

51. Trehalose-phosphatase, EC 3.1.3.12
   H2O + Alpha,alpha'-Trehalose 6-phosphate -> Phosphate + Trehalose  (cytoplasm)
   Genes: G_CUJ14107__46__1

52. 2,5-diketo-D-gluconate reductase
   H+ + 2,5-diketo-D-gluconate + NADPH -> 2-Dehydro-L-gulonate + NADP+  (cytoplasm)
   Genes: G_CUI91383__46__1 or G_CUJ37623__46__1

53. 2-Dehydro-L-gulonate reductase to gluconate (NADPH)
   H+ + 2-Dehydro-L-gulonate + NADPH -> D-Gluconate + NADP+  (cytoplasm)
   Genes: G_CUI48990__46__1

54. Gluconokinase, EC 2.7.1.12
   ATP + D-Gluconate -> H+ + ADP + 6-Phospho-D-gluconate  (cytoplasm)

55. Phosphogluconate phosphatase
   6-Phospho-D-gluconate + H2O -> Phosphate + D-Gluconate  (cytoplasm)
   Genes: G_CUI89688__46__1

56. 5-keto-D-gluconate 5-reductase
   NAD+ + D-Gluconate <-> H+ + 5-Dehydro-D-gluconate + NADH  (cytoplasm)
   Genes: G_CUI98155__46__1 or G_CUJ47176__46__1

57. 5-dehydro-D-gluconate reductase, EC 1.1.1.69
   H+ + 5-Dehydro-D-gluconate + NADPH -> D-Gluconate + NADP+  (cytoplasm)
   Genes: G_CUI98155__46__1

58. L-indonate 5-dehydrogenase (NADP), EC 1.1.1.264
   H+ + 5-Dehydro-D-gluconate + NADPH -> L-Idonate + NADP+  (cytoplasm)
   Genes: G_CUJ65723__46__1

59. L-idonate 5-dehydrogenase, EC 1.1.1.264, 1.1.1.366
   H+ + 5-Dehydro-D-gluconate + NADH <-> L-Idonate + NAD+  (cytoplasm)
   Genes: G_CUJ65723__46__1

60. 2-Dehydro-L-gulonate reductase to gluconate (NADH)
   H+ + 2-Dehydro-L-gulonate + NADH -> NAD+ + D-Gluconate  (cytoplasm)
   Genes: G_CUI48990__46__1

61. 2-dehydro-L-gulonate reductase (NADPH)
   H+ + 2-Dehydro-L-gulonate + NADPH -> L-Idonate + NADP+  (cytoplasm)
   Genes: G_CUI48990__46__1

62. 2-dehydro-L-gulonate reductase (NADH)
   H+ + 2-Dehydro-L-gulonate + NADH -> L-Idonate + NAD+  (cytoplasm)
   Genes: G_CUI48990__46__1

63. L-arabinose isomerase, EC 5.3.1.4, 5.3.1.5
   L-Arabinose <-> L-Ribulose  (cytoplasm)

64. L-ribulokinase (L-ribulose), EC 2.7.1.16
   ATP + L-Ribulose -> H+ + ADP + L-Ribulose 5-phosphate  (cytoplasm)

65. L-ribulose-phosphate 4-epimerase, EC 5.1.3.4
   L-Ribulose 5-phosphate <-> D-Xylulose 5-phosphate  (cytoplasm)
   Genes: G_CUJ34099__46__1

66. L-ascorbate 6-phosphate lactonase, EC 3.1.1.-
   L-ascorbate-6-phosphate + H2O -> 3-keto-L-gulonate-6-phosphate + H+  (cytoplasm)

67. 3-keto-L-gulonate 6-phosphate decarboxylase, EC 4.1.1.85
   3-keto-L-gulonate-6-phosphate + H+ -> L-Xylulose 5-phosphate + CO2  (cytoplasm)

68. L-xylulose 5-phosphate 3-epimerase, EC 5.-.-.-, 5.1.3.22
   L-Xylulose 5-phosphate -> L-Ribulose 5-phosphate  (cytoplasm)

69. 2-hydroxy-6-ketonona-2,4-dienedioic acid hydrolase, EC 3.7.1.14
   H2O + 2-Hydroxy-6-oxonona-2,4-diene-1,9-dioate -> H+ + Succinate + 2-Oxopent-4-enoate  (cytoplasm)
   Genes: G_CUJ77163__46__1

70. 2-oxopent-4-enoate hydratase, EC 4.2.1.80
   H2O + 2-Oxopent-4-enoate -> 4-Hydroxy-2-oxopentanoate  (cytoplasm)
   Genes: G_CUI37578__46__1 or G_CUI57776__46__1

71. 2-O-alpha-mannosyl-6-phosphate-D-glycerate hydrolase, EC 3.2.1.170
   2(alpha-D-Mannosyl-6-phosphate)-D-glycerate + H2O -> (R)-Glycerate + D-Mannose 6-phosphate  (cytoplasm)
   Genes: G_CUI94891__46__1

72. Tartronate semialdehyde reductase, EC 1.1.1.60
   H+ + 2-Hydroxy-3-oxopropanoate + NADH <-> NAD+ + (R)-Glycerate  (cytoplasm)
   Genes: G_CUI75095__46__1

73. N-acetylmannosamine 6-phosphate epimerase, EC 5.1.3.9
   N-Acetyl-D-mannosamine 6-phosphate <-> N-Acetyl-D-glucosamine 6-phosphate  (cytoplasm)
   Genes: G_CUJ07525__46__1

74. N-acetylglucosamine-6-phosphate deacetylase, EC 3.5.1.25
   N-Acetyl-D-glucosamine 6-phosphate + H2O -> Acetate + D-Glucosamine 6-phosphate  (cytoplasm)

75. Glucosamine-6-phosphate deaminase, EC 3.5.99.6
   H2O + D-Glucosamine 6-phosphate -> Ammonium + D-Fructose 6-phosphate  (cytoplasm)

76. Taurine dioxygenase, EC 1.14.11.17
   2-Oxoglutarate + O2 + Taurine -> H+ + Sulfite + Aminoacetaldehyde + Succinate + CO2  (cytoplasm)
   Genes: G_CUJ76645__46__1

77. Maltodextrin glucosidase (maltotriose), EC 3.2.1.20
   H2O + Maltotriose -> Maltose + D-Glucose  (cytoplasm)
   Genes: G_CUJ68350__46__1

78. D-glucose O-acetyltransferase, EC 2.3.1.79
   Acetyl-CoA + D-Glucose <-> 6-Acetyl-D-glucose + CoA  (cytoplasm)
   Genes: G_CUI28996__46__1

79. Amylomaltase (maltopentaose), EC 2.4.1.25
   Maltose + Maltopentaose -> D-Glucose + Maltohexaose  (cytoplasm)
   Genes: G_CUI64332__46__1

80. Maltodextrin glucosidase (maltohexaose), EC 3.2.1.20
   Maltohexaose + H2O -> D-Glucose + Maltopentaose  (cytoplasm)
   Genes: G_CUJ68350__46__1

81. Maltodextrin glucosidase (maltopentaose), EC 3.2.1.20, 3.2.1.74
   Maltopentaose + H2O -> D-Glucose + Maltotetraose  (cytoplasm)
   Genes: G_CUJ68350__46__1

82. Amylomaltase (maltotetraose), EC 2.4.1.25
   Maltose + Maltotetraose -> D-Glucose + Maltopentaose  (cytoplasm)
   Genes: G_CUI64332__46__1

83. Amylomaltase (maltohexaose), EC 2.4.1.25
   Maltose + Maltohexaose -> D-Glucose + Maltoheptaose  (cytoplasm)
   Genes: G_CUI64332__46__1

84. Maltodextrin glucosidase (maltoheptaose), EC 3.2.1.20
   H2O + Maltoheptaose -> D-Glucose + Maltohexaose  (cytoplasm)
   Genes: G_CUJ68350__46__1

85. Amylomaltase (maltotriose), EC 2.4.1.25
   Maltose + Maltotriose -> D-Glucose + Maltotetraose  (cytoplasm)
   Genes: G_CUI64332__46__1

86. Maltose O-acetyltransferase, EC 2.3.1.79
   Acetyl-CoA + Maltose <-> Acetyl-maltose + CoA  (cytoplasm)
   Genes: G_CUI28996__46__1

87. N-Acetylneuraminate lyase, EC 4.1.3.3
   N-Acetylneuraminate -> N-Acetyl-D-mannosamine + Pyruvate  (cytoplasm)
   Genes: G_CUJ42311__46__1

88. Malate decarboxylating oxidoreductase (decarboxylating), EC 1.1.1.83
   NAD+ + D-Malate -> Pyruvate + NADH + CO2  (cytoplasm)
   Genes: G_CUJ73219__46__1

89. UDPgalactose pyrophosphohydrolase, EC 3.6.1.45
   H2O + UDPgalactose -> Alpha-D-Galactose 1-phosphate + 2 H+ + UMP  (periplasm)
   Genes: G_CUJ04231__46__1

90. UDP-N-acetyl-D-glucosamine pyrophosphohydrolase (periplasm), EC 3.6.1.45
   H2O + UDP-N-acetyl-D-glucosamine -> 2 H+ + N-Acetyl-D-glucosamine 1-phosphate + UMP  (periplasm)
   Genes: G_CUJ04231__46__1

91. UDP-N-acetyl-D-galactosamine pyrophosphohydrolase (periplasm), EC 3.6.1.45
   H2O + UDP-N-acetyl-D-galactosamine -> 2 H+ + N-Acetyl-D-galactosamine 1-phosphate + UMP  (periplasm)
   Genes: G_CUJ04231__46__1

92. UDP-D-glucuronate pyrophosphohydrolase (periplasm)
   H2O + UDP-D-glucuronate -> 2 H+ + D-Glucuronate 1-phosphate + UMP  (periplasm)
   Genes: G_CUJ04231__46__1

93. Ribose 1-phosphokinase
   Alpha-D-Ribose 1-phosphate + ATP -> H+ + D-Ribose 1,5-bisphosphate + ADP  (cytoplasm)

94. 3-keto-L-gulonate kinase, EC 2.7.1.53
   ATP + 3-Dehydro-L-gulonate -> 3-keto-L-gulonate-6-phosphate + H+ + ADP  (cytoplasm)
   Genes: G_CUJ66287__46__1

95. Allose kinase, EC 2.7.1.55
   D-Allose + ATP -> H+ + ADP + D-Allose 6-phosphate  (cytoplasm)
   Genes: G_CUJ68106__46__1

96. Allose 6-phosphate isomerase, EC 5.3.1.6
   D-Allose 6-phosphate <-> Allulose 6-phosphate  (cytoplasm)
   Genes: G_CUJ52495__46__1

97. Methylmalonyl-CoA decarboxylase, EC 4.1.1.9, 4.1.1.41
   H+ + (S)-Methylmalonyl-CoA -> Propanoyl-CoA + CO2  (cytoplasm)
   Genes: G_CUJ45348__46__1

98. Glycerol 2-phosphate phosphatase (periplasmic), EC 3.1.3.19
   H2O + Glycerol 2-phosphate -> Glycerol + Phosphate  (periplasm)
   Genes: G_CUJ77057__46__1

99. Aldehyde dehydrogenase (propanal, NADP)
   NADP+ + H2O + Propanal -> 2 H+ + Propionate (n-C3:0) + NADPH  (cytoplasm)
   Genes: G_CUI94416__46__1 or G_CUJ05976__46__1 or G_CUJ05976__46__1 or G_CUJ05976__46__1 or G_CUJ29433__46__1 or G_CUJ39082__46__1 or G_CUJ33003__46__1 or G_CUI81550__46__1 or G_CUJ76571__46__1

100. 2-Oxobutanoate formate lyase, EC 2.3.1.54
   2-Oxobutanoate + CoA -> Propanoyl-CoA + Formate  (cytoplasm)

101. Formyl-CoA Transferase, EC 2.8.3.16
   Oxalate + Formyl-CoA(4-) <-> Oxalyl-CoA + Formate  (cytoplasm)
   Genes: G_CUJ07597__46__1

102. 6-phospho-beta-glucosidase
   6-Phospho-beta-D-glucosyl-(1,4)-D-glucose + H2O -> D-Glucose + D-Glucose 6-phosphate  (cytoplasm)

103. D(-)-tartrate dehydratase, EC 4.2.1.81
   D-tartrate -> H2O + Oxaloacetate  (cytoplasm)
   Genes: G_CUJ67565__46__1

104. L-galactonate oxidoreductase, EC 1.1.1.
   NAD+ + L-Galactonate -> H+ + D-Tagaturonate + NADH  (cytoplasm)
   Genes: G_CUJ15983__46__1 or G_CUJ65723__46__1 or G_CUI33827__46__1

105. L-xylulokinase, EC 2.7.1.53
   ATP + L-Xylulose -> H+ + L-Xylulose 5-phosphate + ADP  (cytoplasm)
   Genes: G_CUJ66287__46__1

106. 3,5-cyclic-nucleotide phosphodiesterase
   Cyclic diguanosine monophosphate + H2O -> H+ + 5-Phosphoguanylyl(3->5)guanosine  (cytoplasm)
   Genes: G_CUI86107__46__1 or G_CUJ34554__46__1 or G_CUI90042__46__1 or G_CUJ66834__46__1

107. Aldehyde dehydrogenase (phenylacetaldehyde, NAD), EC 1.2.1.5, 1.2.1.39
   NAD+ + Phenylacetaldehyde + H2O <-> 2 H+ + Phenylacetic acid + NADH  (cytoplasm)
   Genes: G_CUJ73309__46__1

108. Phenylacetate-CoA ligase, EC 6.2.1.30
   Phenylacetic acid + ATP + CoA -> Phenylacetyl-CoA + Diphosphate + AMP  (cytoplasm)
   Genes: G_CUJ29499__46__1

109. Phenylacetyl-CoA thioesterase
   Phenylacetyl-CoA + H2O -> H+ + Phenylacetic acid + CoA  (cytoplasm)
   Genes: G_CUJ29477__46__1

110. Ring 1,2-phenylacetyl-CoA epoxidase (NADPH)
   H+ + Phenylacetyl-CoA + O2 + NADPH -> NADP+ + H2O + Ring 1,2-epoxyphenylacetyl-CoA  (cytoplasm)
   Genes: G_CUJ29337__46__1

111. Ring 1,2-epoxyphenylacetyl-CoA isomerase (oxepin-CoA forming)
   Ring 1,2-epoxyphenylacetyl-CoA <-> 2-oxepin-2(3H)-ylideneacetyl-CoA  (cytoplasm)
   Genes: G_CUJ29458__46__1

112. Oxepin-CoA hydrolase/ 3-oxo-5,6-dehydrosuberyl-CoA semialdehyde dehydrogenase (NADP+)
   NADP+ + 2 H2O + 2-oxepin-2(3H)-ylideneacetyl-CoA -> 2 H+ + 3-oxo-5,6-dehydrosuberyl-CoA + NADPH  (cytoplasm)
   Genes: G_CUI67245__46__1

113. 3-oxo-5,6-dehydrosuberyl-CoA thiolase, EC 2.3.1.223
   3-oxo-5,6-dehydrosuberyl-CoA + CoA -> Acetyl-CoA + 2,3-dehydroadipyl-CoA  (cytoplasm)
   Genes: G_CUJ29458__46__1 and G_CUI56802__46__1

114. 2,3-dehydroadipyl-CoA hydratase, EC 4.2.1.17
   H2O + 2,3-dehydroadipyl-CoA <-> (3S)-3-Hydroxyadipyl-CoA  (cytoplasm)
   Genes: G_CUJ07469__46__1 or G_CUJ07497__46__1 or G_CUJ66887__46__1 or G_CUJ67581__46__1 or G_CUJ61577__46__1 or G_CUJ34361__46__1 or G_CUI35574__46__1 or G_CUJ74982__46__1 or G_CUI53969__46__1 or G_CUI68023__46__1 or G_CUI68486__46__1 or G_CUJ16060__46__1

115. 3-hydroxyadipyl-CoA dehydrogenase (NAD+), EC 1.1.1.35, 1.1.1.157
   NAD+ + (3S)-3-Hydroxyadipyl-CoA <-> H+ + 3-Oxoadipyl-CoA + NADH  (cytoplasm)
   Genes: G_CUI65668__46__1 or G_CUJ77205__46__1 or G_CUJ07622__46__1 or G_CUJ34649__46__1 or G_CUI68080__46__1 or G_CUJ46220__46__1

116. Acetyl-CoA:acetoacetyl-CoA transferase, EC 2.8.3.9, 2.8.3.8
   Acetyl-CoA + Acetoacetate -> Acetate + Acetoacetyl-CoA  (cytoplasm)
   Genes: G_CUJ25803__46__1 and G_CUJ25829__46__1

117. Acetyl-CoA:butyrate-CoA transferase, EC 2.8.3.8
   Acetyl-CoA + Butyrate (n-C4:0) -> Acetate + Butanoyl-CoA  (cytoplasm)
   Genes: G_CUJ25803__46__1 and G_CUJ25829__46__1

118. Acetyl-CoA:hexanoate-CoA transferase, EC 2.8.3.8
   Acetyl-CoA + Hexanoate (n-C6:0) -> Acetate + Hexanoyl-CoA (n-C6:0CoA)  (cytoplasm)
   Genes: G_CUJ25803__46__1 and G_CUJ25829__46__1

119. D-xylonate dehydratase
   D-Xylonate <-> H2O + 2-dehydro-3-deoxy-D-arabinonate  (cytoplasm)
   Genes: G_CUI74880__46__1

120. 1-O-Methyl-Beta-D-glucuronidase
   1-O-methyl-Beta-D-glucuronate + H2O -> D-Glucuronate + Methanol  (cytoplasm)

121. Glucuronate isomerase (D-glucuronate), EC 5.3.1.12
   D-Glucuronate <-> D-Fructuronate  (cytoplasm)

122. Mannonate oxidoreductase, EC 1.1.1.57
   NAD+ + D-Mannonate <-> H+ + D-Fructuronate + NADH  (cytoplasm)
   Genes: G_CUJ65809__46__1 or G_CUI94648__46__1

123. Myo-Inositol:oxygen oxidoreductase, EC 1.13.99.1
   O2 + Myo-Inositol <-> H+ + D-Glucuronate + H2O  (cytoplasm)

124. Glycerol-2-phosphate phosphatase, EC 3.1.3.19
   Glycerol 2-phosphate + H2O -> Phosphate + Glycerol  (cytoplasm)
   Genes: G_CUJ41322__46__1

125. 7-?-hydroxysteroid dehydrogenase
   NAD+ + Cholate c -> H+ + 3?,12?-dihydroxy-7-oxo-5?-cholan-24-oate + NADH  (cytoplasm)
   Genes: G_CUJ77290__46__1

126. Phenylhydantoinase
   Phenylhydantoin + H2O -> Phenylureidoacetic acid  (cytoplasm)
   Genes: G_CUI85292__46__1

127. Hydroxyphenylacetyl-CoA thioesterase
   3,4-dihydroxyphenylacetyl-CoA + H2O -> H+ + 3-4-Dihydroxyphenylacetate + CoA  (cytoplasm)
   Genes: G_CUJ29477__46__1

128. Chito-oligosaccharide mono-deacetylase
   Diacetylchitobiose-6-phosphate + H2O -> Acetate + N-monoacetylchitobiose 6'-phosphate  (cytoplasm)
   Genes: G_CUJ26918__46__1

129. NADPH-dependent curcumin reductase
   H+ + Curcumin + NADPH -> NADP+ + Dihydrocurcumin  (cytoplasm)
   Genes: G_CUI28696__46__1

130. NADPH-dependent dihydrocurcumin reductase
   H+ + NADPH + Dihydrocurcumin -> NADP+ + Tetrahydrocurcumin  (cytoplasm)
   Genes: G_CUI28696__46__1

131. 3-sulfolactaldehyde reductase
   Sulpholactaldehyde + H+ + NADH -> NAD+ + 2,3-Dihydroxypropane-1-sulfonate  (cytoplasm)
   Genes: G_CUJ75362__46__1

132. L-rhamnonate dehydratase
   L-rhamnonate <-> 2-dehydro-3-deoxy-L-rhamnonate + H2O  (cytoplasm)
   Genes: G_CUJ44060__46__1

133. 3-Hydroxypropanal Dehydrogenase
   NAD+ + 3-Hydroxypropanal + H2O -> 2 H+ + NADH + 3-Hydroxypropanoate  (cytoplasm)
   Genes: G_CUJ39082__46__1

134. 3-Methylbutanoyl-CoA:(acceptor) 2,3-oxidoreductase, EC 1.3.8.4, 1.3.8.7, 1.3.99.10
   FAD + Isovaleryl-CoA -> FADH2 + 3-Methylbut-2-enoyl-CoA  (cytoplasm)
   Genes: G_CUJ00042__46__1

135. 2-hydroxy-6-ketononotrienedioate hydrolase, EC 3.7.1.14
   H2O + 2-hydroxy-6-ketononatrienedioate -> H+ + Fumarate + 2-Oxopent-4-enoate  (cytoplasm)

136. 2-hydroxyethyldisulfide reductase
   2 Reduced glutathione + 2-hydroxyethyldisulfide -> 2 Mercaptoethanol + Oxidized glutathione  (cytoplasm)
   Genes: G_CUI27981__46__1

137. ?-D-ribose 1-methylphosphonate 5-triphosphate synthase
   Methylphosphonic acid + ATP -> ?-D-ribose-1-methylphosphonate-5-triphosphate + Adenine  (cytoplasm)
   Genes: G_CUJ14939__46__1

138. RPnTP hydrolase
   ?-D-ribose-1-methylphosphonate-5-triphosphate + H2O -> H+ + ?-D-ribose-1-methylphosphonate 5-phosphate + Diphosphate  (cytoplasm)
   Genes: G_CUJ15030__46__1

139. Carbon-phosphorous lyase
   ?-D-ribose-1-methylphosphonate 5-phosphate -> 5-phospho-?-D-ribose 1,2-cyclic phosphate + Methane  (cytoplasm)
   Genes: G_CUJ14960__46__1

140. 3-phosphohydroxypyruvate phosphatase
   H2O + 3-Phosphohydroxypyruvate -> Phosphate + Hydroxypyruvate  (cytoplasm)
   Genes: G_CUJ29201__46__1

141. Hydroxypyruvate reductase (NADPH), EC 1.1.1.79, 1.1.1.81
   H+ + Hydroxypyruvate + NADPH -> NADP+ + (R)-Glycerate  (cytoplasm)
   Genes: G_CUJ76816__46__1 or G_CUJ06298__46__1 or G_CUJ08502__46__1 or G_CUJ08914__46__1 or G_CUI75168__46__1 or G_CUJ35665__46__1 or G_CUI35032__46__1 or G_CUI48990__46__1 or G_CUI57508__46__1 or G_CUI58970__46__1

142. Hydroxypyruvate reductase (NADH), EC 1.1.1.26, 1.1.1.29, 1.1.1.81
   H+ + Hydroxypyruvate + NADH -> NAD+ + (R)-Glycerate  (cytoplasm)
   Genes: G_CUJ76816__46__1 or G_CUJ06298__46__1 or G_CUJ08502__46__1 or G_CUJ08914__46__1 or G_CUI75168__46__1 or G_CUJ35665__46__1 or G_CUI35032__46__1 or G_CUI48990__46__1 or G_CUI57508__46__1 or G_CUI58970__46__1

143. Hydroxypyruvate isomerase, EC 5.3.1.22
   Hydroxypyruvate <-> 2-Hydroxy-3-oxopropanoate  (cytoplasm)
   Genes: G_CUJ55880__46__1 or G_CUJ55880__46__1

144. 2-hydroxycyclohepta-1,4,6-triene-1-carboxyl-CoA thioesterase
   2-hydroxycyclohepta-1,4,6-triene-1-carboxyl-CoA + H2O -> 2-hydroxycyclohepta-1,4,6-triene-1-carboxylate + CoA  (cytoplasm)
   Genes: G_CUJ26280__46__1

145. 3-hydroxycinnamate hydroxylase, EC 1.14.13.127
   H+ + O2 + 3-hydroxycinnamic acid + NADH -> 2,3-dihydroxicinnamic acid + NAD+ + H2O  (cytoplasm)
   Genes: G_CUJ67880__46__1

146. 3-(3-hydroxy-phenyl)propionate hydroxylase, EC 1.14.13.127
   H+ + O2 + 3-(3-hydroxy-phenyl)propionate + NADH -> 3-(2,3-Dihydroxyphenyl)propanoate + NAD+ + H2O  (cytoplasm)
   Genes: G_CUJ67880__46__1

147. 1,3-propanediol dehydrogenase
   H+ + 3-Hydroxypropanal + NADPH <-> 1,3-Propanediol + NADP+  (cytoplasm)
   Genes: G_CUI69211__46__1 or G_CUJ44380__46__1

148. Galactonate dehydratase, EC 4.2.1.140, 4.2.1.6
   D-Galactonate -> H2O + 2-Dehydro-3-deoxy-D-galactonate  (cytoplasm)
   Genes: G_CUI81165__46__1

149. 2-dehydro-3-deoxygalactonokinase, EC 2.7.1.58, 2.7.1.178
   ATP + 2-Dehydro-3-deoxy-D-galactonate -> H+ + ADP + 2-Dehydro-3-deoxy-D-galactonate 6-phosphate  (cytoplasm)
   Genes: G_CUI81226__46__1

150. UDPglucose pyrophosphohydrolase, EC 3.6.1.8, 3.6.1.45, 3.6.1.9
   H2O + UDPglucose -> 2 H+ + D-Glucose 1-phosphate + UMP  (periplasm)
   Genes: G_CUJ75666__46__1

151. 2,5-diketo-D-gluconate reductase (NADH)
   H+ + 2,5-diketo-D-gluconate + NADH -> NAD+ + 5-Dehydro-D-gluconate  (cytoplasm)
   Genes: G_CUI48990__46__1

152. Galactarate dehydratase, EC 4.2.1.42
   D-Galactarate -> 5-Dehydro-4-deoxy-D-glucarate + H2O  (cytoplasm)
   Genes: G_CUI39547__46__1

153. 5-dehydro-4-deoxyglucarate aldolase, EC 4.1.2.20
   5-Dehydro-4-deoxy-D-glucarate -> 2-Hydroxy-3-oxopropanoate + Pyruvate  (cytoplasm)
   Genes: G_CUI57320__46__1

154. 2,5-diketo-D-gluconate reductase (NADPH), EC 1.1.1.215
   H+ + 2,5-diketo-D-gluconate + NADPH -> NADP+ + 5-Dehydro-D-gluconate  (cytoplasm)
   Genes: G_CUI48990__46__1

155. Galactitol-1-phosphate dehydrogenase, EC 1.1.1.251
   NAD+ + Galactitol 1-phosphate <-> H+ + D-Tagatose 6-phosphate + NADH  (cytoplasm)
   Genes: G_CUJ65723__46__1

156. Altronate hydrolase, EC 4.2.1.7
   D-Altronate -> 2-Dehydro-3-deoxy-D-gluconate + H2O  (cytoplasm)
   Genes: G_CUI39547__46__1

157. Phenylpropanoate Dioxygenase, EC 1.14.12.19
   H+ + O2 + Phenylpropanoate + NADH -> NAD+ + Cis-3-(3-carboxyethyl)-3,5-cyclohexadiene-1,2-diol  (cytoplasm)
   Genes: G_CUJ60652__46__1 and G_CUJ67012__46__1 and G_CUI37524__46__1

158. 2,3-dihydroxyphenylpropionate dehydrogenase, EC 1.3.1.87
   NAD+ + Cis-3-(3-carboxyethyl)-3,5-cyclohexadiene-1,2-diol -> H+ + 3-(2,3-Dihydroxyphenyl)propanoate + NADH  (cytoplasm)
   Genes: G_CUJ77290__46__1

159. Cinnamate dioxygenase, EC 1.14.12.19
   H+ + O2 + Trans-Cinnamate + NADH -> NAD+ + Cis-3-(3-carboxyethenyl)-3,5-cyclohexadiene-1,2-diol  (cytoplasm)
   Genes: G_CUJ60652__46__1 and G_CUJ67012__46__1 and G_CUI37524__46__1

160. 2,3-dihydroxycinnamate dehydrogenase, EC 1.3.1.87
   NAD+ + Cis-3-(3-carboxyethenyl)-3,5-cyclohexadiene-1,2-diol -> H+ + 2,3-dihydroxicinnamic acid + NADH  (cytoplasm)
   Genes: G_CUJ77290__46__1

161. 2 deoxyglucose 6 phosphatase, EC 3.1.3.68
   2 Deoxy D glucose 6 phosphate + H2O -> Phosphate + 2 Deoxy D glucose  (cytoplasm)
   Genes: G_CUJ72211__46__1

162. Erythrose-4-phosphate phosphatase
   D-Erythrose 4-phosphate + H2O -> Phosphate + D-erythrose  (cytoplasm)
   Genes: G_CUJ72211__46__1

163. Ribulose-5-Phosphate Phosphatase
   D-Ribulose 5-phosphate + H2O -> D-Ribulose + Phosphate  (cytoplasm)
   Genes: G_CUJ72211__46__1

164. D-fructose 1-phosphate phosphatase
   D-Fructose 1-phosphate + H2O -> D-Fructose + Phosphate  (cytoplasm)
   Genes: G_CUJ72211__46__1

165. Gamma-glutamyl-gamma-aminobutyric acid hydrolase, EC 3.5.1.94
   Gamma-glutamyl-gamma aminobutyric acid + H2O -> L-Glutamate + 4-Aminobutanoate  (cytoplasm)

166. Gamma glutamyl putrescine synthase, EC 6.3.1.11
   ATP + L-Glutamate + Putrescine -> H+ + ADP + Phosphate + Gamma-glutamyl-putrescine  (cytoplasm)
   Genes: G_CUJ76562__46__1

167. Gamma glutamyl putrescine oxidase
   O2 + Gamma-glutamyl-putrescine + H2O -> Ammonium + Hydrogen peroxide + Gamma-glutamyl-gamma-butyraldehyde  (cytoplasm)
   Genes: G_CUJ43892__46__1

168. Gamma-glutamyl-gamma aminobutyric acid dehydrogenase, EC 1.2.1.-
   NADP+ + H2O + Gamma-glutamyl-gamma-butyraldehyde <-> Gamma-glutamyl-gamma aminobutyric acid + 2 H+ + NADPH  (cytoplasm)
   Genes: G_CUJ43988__46__1 or G_CUJ05976__46__1 or G_CUJ05976__46__1 or G_CUJ05976__46__1 or G_CUJ29433__46__1 or G_CUJ39082__46__1 or G_CUI81550__46__1 or G_CUJ76571__46__1

Subsystem: Alternate Carbon Metabolism